One subsystem of 471189.9 (emmamglass/ProbioticsAndWomensHealth), a genome-scale metabolic model of Gordonibacter pamelaeae: 3 reactions and 2 genes.
The model file names no subsystems; reactions are grouped by the subsystem or pathway that their identifiers have in BiGG, VMH, KEGG or MetaCyc, so a group may be only a fragment of its pathway.
Identifiers like llm:llmg_0075 are KEGG genes, often of other species, which seem to stand in for this genome's matching genes.

1. ATP:lipoate adenylyltransferase, EC 2.7.7.63
   (R)-Lipoic acid + ATP -> PPi + Lipoyl-AMP  (cytosol)
   Genes: llm:llmg_0075

2. rxn07585, EC 2.7.7.63
   Lipoyl-AMP + Apoprotein <-> Protein N6-(lipoyl)lysine + AMP + 2 H+  (cytosol)
   Genes: llm:llmg_0075

3. octanoyl-[acp]:protein N6-octanoyltransferase, EC 2.3.1.181
   Apoprotein + Octanoyl-ACP <-> Protein N6-(octanoyl)lysine + H+ + ACP  (cytosol)
   Genes: pah:Poras_1205

Subsystem: Lipoic acid metabolism